Cardiolipin Biosynthesis CL(14:1(9Z)/18:1(9Z)/20:4(8Z,11Z,14Z,17Z)/22:0) (SMP0097494, PW098517)

Organism: Drosophila melanogaster
Category: Metabolite Pathway / Metabolic

Description:
Cardiolipin (CL) is an important component of the inner mitochondrial membrane where it constitutes about 20% of the total lipid composition. It is essential for the optimal function of numerous enzymes that are involved in mitochondrial energy metabolism (Wikipedia). Cardiolipin biosynthesis occurs mainly in the mitochondria, but there also exists an alternative synthesis route for CDP-diacylglycerol that takes place in the endoplasmic reticulum. This second route may supplement this pathway. All membrane-localized enzymes are coloured dark green in the image. First, dihydroxyacetone phosphate (or glycerone phosphate) from glycolysis is used by the cytosolic enzyme glycerol-3-phosphate dehydrogenase [NAD(+)] to synthesize sn-glycerol 3-phosphate. Second, the mitochondrial outer membrane enzyme glycerol-3-phosphate acyltransferase esterifies an acyl-group to the sn-1 position of sn-glycerol 3-phosphate to form 1-acyl-sn-glycerol 3-phosphate (lysophosphatidic acid or LPA). Third, the enzyme 1-acyl-sn-glycerol-3-phosphate acyltransferase converts LPA into phosphatidic acid (PA or 1,2-diacyl-sn-glycerol 3-phosphate) by esterifying an acyl-group to the sn-2 position of the glycerol backbone. PA is then transferred to the inner mitochondrial membrane to continue cardiolipin synthesis. Fourth, magnesium-dependent phosphatidate cytidylyltransferase catalyzes the conversion of PA into CDP-diacylglycerol. Fifth, CDP-diacylglycerol--glycerol-3-phosphate 3-phosphatidyltransferase synthesizes phosphatidylglycerophosphate (PGP). Sixth, phosphatidylglycerophosphatase and protein-tyrosine phosphatase dephosphorylates PGP to form phosphatidylglycerol (PG). Last, cardiolipin synthase catalyzes the synthesis of cardiolipin by transferring a phosphatidyl group from a second CDP-diacylglycerol to PG. It requires a divalent metal cation cofactor.

Steps:
1. NADH + Dihydroxyacetone phosphate + Hydrogen Ion => NAD + Glycerol 3-phosphate; catalysed by Glycerol-3-phosphate dehydrogenase [NAD(+)], cytoplasmic (Gpdh)
2. Myristoleoyl-CoA + Glycerol 3-phosphate => Coenzyme A + LPA(14:1(9Z)/0:0); catalysed by BcDNA.GH07066 (mino)
3. Oleoyl-CoA + LPA(14:1(9Z)/0:0) => Coenzyme A + PA(14:1(9Z)/18:1(9Z)); catalysed by 1-acyl-sn-glycerol-3-phosphate acyltransferase (Agpat1)
4. Transport: PA(14:1(9Z)/18:1(9Z)) [Mitochondrial Outer Membrane] => PA(14:1(9Z)/18:1(9Z)) [Mitochondrial Inner Membrane]
5. Cytidine triphosphate + PA(14:1(9Z)/18:1(9Z)) => CDP-DG(14:1(9Z)/18:1(9Z)) + Pyrophosphate; catalysed by Phosphatidate cytidylyltransferase (CdsA-RA); EC 2.7.7.41
6. CDP-DG(14:1(9Z)/18:1(9Z)) + Glycerol 3-phosphate => Cytidine monophosphate + PGP(14:1(9Z)/18:1(9Z)); catalysed by CDP-diacylglycerol--glycerol-3-phosphate 3-phosphatidyltransferase (PL D); EC 2.7.8.5
7. Water + PGP(14:1(9Z)/18:1(9Z)) => PG(14:1(9Z)/18:1(9Z)) + Phosphate; catalysed by Phosphatidylglycerophosphatase and protein-tyrosine phosphatase 1 (PTPMT1)
8. CDP-DG(20:4(8Z,11Z,14Z,17Z)/22:0) + PG(14:1(9Z)/18:1(9Z)) => Cytidine monophosphate + CL(14:1(9Z)/18:1(9Z)/20:4(8Z,11Z,14Z,17Z)/22:0); catalysed by Probable cardiolipin synthase (CMP-forming) (CLS)

Linked pathways:
Glycolysis via Dihydroxyacetone phosphate

Proteins:
Phosphatidate cytidylyltransferase (CdsA-RA, B6IDT4); BcDNA.GH07066 (mino, Q9Y137); 1-acyl-sn-glycerol-3-phosphate acyltransferase (Agpat1, Q9VYJ4); Glycerol-3-phosphate dehydrogenase [NAD(+)], cytoplasmic (Gpdh, Q9VML0); CDP-diacylglycerol--glycerol-3-phosphate 3-phosphatidyltransferase (PL D, Q9VE36); Phosphatidylglycerophosphatase and protein-tyrosine phosphatase 1 (PTPMT1, Q9VCI6); Probable cardiolipin synthase (CMP-forming) (CLS, Q9VBN4)

Metabolites:
CDP-DG(14:1(9Z)/18:1(9Z)); CDP-DG(20:4(8Z,11Z,14Z,17Z)/22:0); CL(14:1(9Z)/18:1(9Z)/20:4(8Z,11Z,14Z,17Z)/22:0); Coenzyme A; Cytidine monophosphate; Cytidine triphosphate; Dihydroxyacetone phosphate; Glycerol 3-phosphate; Hydrogen Ion; LPA(14:1(9Z)/0:0); Myristoleoyl-CoA; NAD; NADH; Oleoyl-CoA; PA(14:1(9Z)/18:1(9Z)); PG(14:1(9Z)/18:1(9Z)); PGP(14:1(9Z)/18:1(9Z)); Phosphate; Pyrophosphate; Water

References:
PMID 21676256, PMID 22409430, PMID 21985965, PMID 10731132, PMID 12537568, PMID 12537572